One subsystem of AGORA2 Bacillus cereus K 5975c, a genome-scale metabolic model of Bacillus cereus K 5975c, version 2.01: 12 reactions and 25 genes.

- Acetoacetyl-CoA + Acetate <-> Acetoacetate + Acetyl-CoA in the cytosol. Acetyl-CoA:acetoacetyl-CoA transferase, reversible (EC 2.8.3.8), encoded by IGY_RS16780 and IGY_RS16785.
- (R)-3-hydroxybutyrate + Nicotinamide adenine dinucleotide <-> Acetoacetate + proton + Nicotinamide adenine dinucleotide - reduced in the cytosol. (R)-3-Hydroxybutanoate:NAD+ oxidoreductase (EC 1.1.1.30), encoded by IGY_RS07530 or WP_000258453.1.
- (R)-Acetoin + Coenzyme A + Nicotinamide adenine dinucleotide <-> Acetaldehyde + Acetyl-CoA + proton + Nicotinamide adenine dinucleotide - reduced in the cytosol. acetoin dehydrogenase complex (EC 2.3.1.190), encoded by IGY_RS14080 and IGY_RS14075 and IGY_RS14065 and IGY_RS14070.
- Acetate + Butanoyl-CoA <-> Acetyl-CoA + Butyrate in the cytosol. Acetyl-CoA:butyrate-CoA transferase, reversible (EC 2.8.3.8), encoded by IGY_RS16780 and IGY_RS16785.
- ATP + Butyrate <-> ADP + Butanoyl phosphate in the cytosol. Butyrate kinase, reversible (EC 2.7.2.7), encoded by IGY_RS06860 or WP_000115782.1.
- (S)-2-Acetolactate + proton -> (R)-Acetoin + Carbon dioxide in the cytosol. acetolactate decarboxylase (EC 4.1.1.5), encoded by IGY_RS23150 or WP_016078057.1.
- R R 2 3 Butanediol + Nicotinamide adenine dinucleotide <-> (R)-Acetoin + proton + Nicotinamide adenine dinucleotide - reduced in the cytosol. R R butanediol dehydrogenase (EC 1.1.1.4), encoded by IGY_RS24240 or WP_000645827.1.
- Hydroxymethylglutaryl-CoA -> Acetoacetate + Acetyl-CoA in the cytosol. Hydroxymethylglutaryl-CoA lyase (EC 4.1.3.4), encoded by IGY_RS15455 or WP_000775428.1.
- Acetoacetyl-CoA + proton + Nicotinamide adenine dinucleotide phosphate - reduced -> (S)-3-hydroxybutanoyl-CoA(4-) + Nicotinamide adenine dinucleotide phosphate in the cytosol. acetoacetyl-CoA reductase reversible, encoded by (WP_000538876.1 or IGY_RS01140) or (WP_000538876.1 or IGY_RS01140).
- (S,S)-2,3-Butanediol + Nicotinamide adenine dinucleotide <-> (S)-Acetoin + proton + Nicotinamide adenine dinucleotide - reduced in the cytosol. (S,S)-Butane-2,3-diol:NAD+ oxidoreductase (EC 1.1.1.76), encoded by IGY_RS24240.
- crotonoyl-CoA(4-) + proton + Nicotinamide adenine dinucleotide - reduced <-> Butanoyl-CoA + Nicotinamide adenine dinucleotide in the cytosol. acyl-CoA dehydrogenase (butanoyl-CoA) (EC 1.3.8.1), encoded by IGY_RS27965 or IGY_RS12550 or IGY_RS16565 or IGY_RS02750 or IGY_RS01145 or IGY_RS01150.
- Butanoyl-CoA + Flavin adenine dinucleotide oxidized -> crotonoyl-CoA(4-) + Flavin adenine dinucleotide reduced in the cytosol. acyl-CoA dehydrogenase (butanoyl-CoA), encoded by IGY_RS15470.

Genes: IGY_RS16780, IGY_RS16785, IGY_RS23150, WP_016078057.1, IGY_RS27965, IGY_RS12550, IGY_RS16565, IGY_RS02750, IGY_RS01145, IGY_RS01150, IGY_RS15470, IGY_RS14080, IGY_RS14075, IGY_RS14065, IGY_RS14070, IGY_RS07530, WP_000258453.1, IGY_RS24240, WP_000645827.1, IGY_RS06860, WP_000115782.1, IGY_RS15455, WP_000775428.1, WP_000538876.1, IGY_RS01140

Subsystem: Butanoate metabolism